AGORA 1.03 Bacteroides xylanisolvens SD CC 1b: Lysine metabolism
Organism: Bacteroides xylanisolvens SD CC 1b
8 reactions and 7 genes.

reaction | equation | compartment | EC | gene rule | PMID
L,L-diaminopimelate aminotransferase | LL-2,6-Diaminoheptanedioate + 2-Oxoglutarate ⇌ L-glutamate(1-) + H2O + H+ + 2,3,4,5-Tetrahydrodipicolinate | cytosol | - | 702447.3.peg.894 | -
6-Amino-2-oxohexanoate cyclation | 6-amino-2-oxohexanoic acid ⇌ 1-piperideine-2-carboxylate + H2O | cytosol | - | - | -
diaminopimelate epimerase | LL-2,6-Diaminoheptanedioate ⇌ meso-2,6-Diaminoheptanedioate | cytosol | 5.1.1.7 | 702447.3.peg.895 | -
diaminopimelate decarboxylase | meso-2,6-Diaminoheptanedioate + H+ → CO2 + L-lysinium(1+) | cytosol | 4.1.1.20 | 702447.3.peg.4780 | -
Lysine 2,3-aminomutase (EC 5.4.3.2) | L-lysinium(1+) ⇌ (3S)-3,6-Diaminohexanoate | cytosol | 5.4.3.2 | 702447.3.peg.355 | -
dihydrodipicolinate synthase | L-Aspartate 4-semialdehyde + pyruvate → 2,3-Dihydrodipicolinate + 2 H2O + H+ | cytosol | - | 702447.3.peg.1130 or 702447.3.peg.4031 | -
dihydrodipicolinate reductase (NADPH) | 2,3-Dihydrodipicolinate + H+ + NADPH → NADP+ + 2,3,4,5-Tetrahydrodipicolinate | cytosol | 1.3.1.26 | 702447.3.peg.3694 | -
L-2-Amino-6-oxopimelate conversion to 2,3,4,5-Tetrahydrodipicolinate (spontaneous) | L-2-Amino-6-oxopimelate → H2O + H+ + 2,3,4,5-Tetrahydrodipicolinate | cytosol | - | - | -